A KEGG organism pathway
Organism: Faecalibacterium duncaniae JCM 31915 (Prokaryotes > Bacteria > Clostridia > Faecalibacterium)
Derived from the reference map by orthology, which does not show that the pathway is active here.

## Interactions and regulation (reference wiring, genes placed by orthology)
- Key: -> activation, -| inhibition, => induced expression, =| repressed expression, --- binding, -+- dissociation, ..> indirect effect, -/- lost interaction, ... state change.
- GXM22_10820 [luxS] is linked to R-THMF (relation type not given)
- GXM22_13105 [nisK] -> GXM22_13110 [nisR] (phosphorylation)
- GXM22_13110 [nisR] => GXM22_13105 [nisK]; GXM22_13110 [nisR]; GXM22_10585 [nisF]

## Genes
- GXM22_10820: S-ribosylhomocysteine lyase [K07173; EC 4.4.1.21]
- GXM22_01585: response regulator transcription factor [K07667]
- GXM22_03495: response regulator transcription factor [K07667]
- GXM22_11265: ABC transporter substrate-binding protein [K01999]
- GXM22_11625: hypothetical protein [K01999]
- GXM22_11260: branched-chain amino acid ABC transporter permease [K01997]
- GXM22_11255: branched-chain amino acid ABC transporter permease [K01998]
- GXM22_11250: ABC transporter ATP-binding protein [K01995]
- GXM22_11245: ABC transporter ATP-binding protein [K01996]
- GXM22_11870: acyl--CoA ligase [K01897; EC 6.2.1.3]
- GXM22_12035: acyl--CoA ligase [K01897; EC 6.2.1.3]
- GXM22_13645: cyclic lactone autoinducer peptide [K07800]
- GXM22_13655: accessory gene regulator B family protein [K07813]
- GXM22_03275: accessory gene regulator B family protein [K07813]
- GXM22_06970: peptide ABC transporter substrate-binding protein [K15580]
- GXM22_04325: twin-arginine translocation signal domain-containing protein [K15580]
- GXM22_05270: twin-arginine translocation signal domain-containing protein [K15580]
- GXM22_05295: Tat pathway signal sequence [K15580]
- GXM22_11850: ABC transporter permease [K15581]
- GXM22_05275: ABC transporter permease [K15581]
- GXM22_11855: ABC transporter permease [K15582]
- GXM22_05280: ABC transporter permease [K15582]
- GXM22_11860: ABC transporter ATP-binding protein [K15583]
- GXM22_05285: ABC transporter ATP-binding protein [K15583]
- GXM22_11865: ATP-binding cassette domain-containing protein [K10823]
- GXM22_05290: ATP-binding cassette domain-containing protein [K10823]
- GXM22_05130: peptidase domain-containing ABC transporter [K20344]
- GXM22_05150: HlyD family efflux transporter periplasmic adaptor subunit [K20345]
- GXM22_11685: ABC transporter substrate-binding protein [K02035]
- GXM22_11680: ABC transporter permease [K02033]
- GXM22_11675: ABC transporter permease [K02034]
- GXM22_11670: ABC transporter ATP-binding protein [K02031]
- GXM22_11665: ABC transporter ATP-binding protein [K02032]
- GXM22_14980: YidC/Oxa1 family membrane protein insertase [K03217]
- secF (GXM22_07805): protein translocase subunit SecF [K12257]
- secE (GXM22_11015): preprotein translocase subunit SecE [K03073]
- secG (GXM22_06765): preprotein translocase subunit SecG [K03075]
- secY (GXM22_13375): preprotein translocase subunit SecY [K03076]
- yajC (GXM22_07580): preprotein translocase subunit YajC [K03210]
- secA (GXM22_03880): preprotein translocase subunit SecA [K03070; EC 7.4.2.8]
- ftsY (GXM22_03775): signal recognition particle-docking protein FtsY [K03110]
- ffh (GXM22_11930): signal recognition particle protein [K03106; EC 3.6.5.4]
- spo0A (GXM22_07220): sporulation transcription factor Spo0A [K07699]
- GXM22_13105: histidine kinase [K20487; EC 2.7.13.3]
- GXM22_13110: response regulator transcription factor [K20488]
- GXM22_10585: ATP-binding cassette domain-containing protein [K20490]

Name of this pathway: Quorum sensing - Faecalibacterium duncaniae JCM 31915
KEGG pathway fdu02024
Class: Cellular Processes > Cellular community - prokaryotes
